Cardiolipin Biosynthesis CL(18:0/18:2(9Z,12Z)/22:6(4Z,7Z,10Z,13Z,16Z,19Z)/18:4(6Z,9Z,12Z,15Z)) (SMP0650694)

Organism: Rattus norvegicus
Category: Metabolite Pathway / Metabolic

Description:
Cardiolipin (CL) is an important component of the inner mitochondrial membrane where it constitutes about 20% of the total lipid composition. It is essential for the optimal function of numerous enzymes that are involved in mitochondrial energy metabolism (Wikipedia). Cardiolipin biosynthesis occurs mainly in the mitochondria, but there also exists an alternative synthesis route for CDP-diacylglycerol that takes place in the endoplasmic reticulum. This second route may supplement this pathway. All membrane-localized enzymes are coloured dark green in the image. First, dihydroxyacetone phosphate (or glycerone phosphate) from glycolysis is used by the cytosolic enzyme glycerol-3-phosphate dehydrogenase [NAD(+)] to synthesize sn-glycerol 3-phosphate. Second, the mitochondrial outer membrane enzyme glycerol-3-phosphate acyltransferase esterifies an acyl-group to the sn-1 position of sn-glycerol 3-phosphate to form 1-acyl-sn-glycerol 3-phosphate (lysophosphatidic acid or LPA). Third, the enzyme 1-acyl-sn-glycerol-3-phosphate acyltransferase converts LPA into phosphatidic acid (PA or 1,2-diacyl-sn-glycerol 3-phosphate) by esterifying an acyl-group to the sn-2 position of the glycerol backbone. PA is then transferred to the inner mitochondrial membrane to continue cardiolipin synthesis. Fourth, magnesium-dependent phosphatidate cytidylyltransferase catalyzes the conversion of PA into CDP-diacylglycerol. Fifth, CDP-diacylglycerol--glycerol-3-phosphate 3-phosphatidyltransferase synthesizes phosphatidylglycerophosphate (PGP). Sixth, phosphatidylglycerophosphatase and protein-tyrosine phosphatase dephosphorylates PGP to form phosphatidylglycerol (PG). Last, cardiolipin synthase catalyzes the synthesis of cardiolipin by transferring a phosphatidyl group from a second CDP-diacylglycerol to PG. It requires a divalent metal cation cofactor.

References:
PMID 15057822, PMID 22673903, PMID 15489334, PMID 15632090